Omega-6 fatty acid metabolism in Homo sapiens
Subsystem of HOP92 (SysBioChalmers/EnzymeConstrained_humanModels), a genome-scale metabolic model of Homo sapiens. It holds 37 reactions and 34 genes.

1. Linoleoyl Coenzyme A, Ferrocytochrome B5:Oxygen Oxidoreductase (6, 7 Cis-Dehydrogenating) (HMR_2368), EC 1.14.19.3
   H+ + linoleoyl-CoA + NADPH + O2 => gamma-linolenoyl-CoA + 2 H2O + NADP+  (cytosol)
   Genes: FADS2 or FADS1 or FADS3

2. HMR_2371, EC 2.3.1.199
   gamma-linolenoyl-CoA + H+ + malonyl-CoA => 3-oxo-dihomo-gamma-linolenoyl-CoA + CO2 + CoA  (cytosol)
   Genes: ELOVL5 or ELOVL1 or ELOVL4 or ELOVL7 or ELOVL6
   Evidence: PMID 10970790

3. HMR 2374 (HMR_2374)
   3-oxo-dihomo-gamma-linolenoyl-CoA + H+ + NADPH => 3(S)-hydroxy-dihomo-gamma-linolenoyl-CoA + NADP+  (cytosol)

4. HMR 2376 (HMR_2376)
   3(S)-hydroxy-dihomo-gamma-linolenoyl-CoA => H2O + trans-2-cis,cis,cis-8,11,14-eicosatetraenoyl-CoA  (cytosol)

5. HMR_2378, EC 1.3.1.93
   H+ + NADPH + trans-2-cis,cis,cis-8,11,14-eicosatetraenoyl-CoA => dihomo-gamma-linolenoyl-CoA + NADP+  (cytosol)
   Genes: TECR
   Evidence: PMID 10970790

6. HMR 2380 (HMR_2380), EC 1.14.19.-
   dihomo-gamma-linolenoyl-CoA + H+ + NADPH + O2 => arachidonyl-CoA + 2 H2O + NADP+  (cytosol)
   Genes: FADS2 or FADS1 or FADS3

7. HMR_2383, EC 2.3.1.199
   arachidonyl-CoA + H+ + malonyl-CoA => 3-oxo-docosa-7,10,13,16-all-cis-tetraenoyl-CoA + CO2 + CoA  (cytosol)
   Genes: ELOVL5 or ELOVL1 or ELOVL4 or ELOVL7 or ELOVL6
   Evidence: PMID 10970790

8. HMR_2387, EC 1.1.1.330
   3-oxo-docosa-7,10,13,16-all-cis-tetraenoyl-CoA + H+ + NADPH => 3(S)-hydroxy-docosa-7,10,13,16-all-cis-tetraenoyl-CoA + NADP+  (cytosol)
   Genes: HSD17B12
   Evidence: PMID 10970790

9. HMR_2389, EC 4.2.1.134
   3(S)-hydroxy-docosa-7,10,13,16-all-cis-tetraenoyl-CoA => (2E,7Z,10Z,13Z,16Z)-docosapentaenoyl-CoA + H2O  (cytosol)
   Genes: HACD3 or HIGD2A or HACD1 or HACD4 or HACD2
   Evidence: PMID 10970790

10. HMR_2415, EC 2.3.1.199
   dihomo-gamma-linolenoyl-CoA + H+ + malonyl-CoA => 3-oxo-docosa-cis,cis,cis-10,13,16-trienoyl-CoA + CO2 + CoA  (cytosol)
   Genes: ELOVL5 or ELOVL1 or ELOVL4 or ELOVL7 or ELOVL6
   Evidence: PMID 10970790

11. HMR_2417, EC 1.1.1.330
   3-oxo-docosa-cis,cis,cis-10,13,16-trienoyl-CoA + H+ + NADPH => 3(S)-hydroxy-10,13,16-all-cis-docosatrienoyl-CoA + NADP+  (cytosol)
   Genes: HSD17B12
   Evidence: PMID 10970790

12. HMR_2419, EC 4.2.1.134
   3(S)-hydroxy-10,13,16-all-cis-docosatrienoyl-CoA => H2O + trans,cis,cis,cis-2,10,13,16-docosatetraenoyl-CoA  (cytosol)
   Genes: HACD3 or HIGD2A or HACD1 or HACD4 or HACD2
   Evidence: PMID 10970790

13. HMR_2421, EC 1.3.1.93
   H+ + NADPH + trans,cis,cis,cis-2,10,13,16-docosatetraenoyl-CoA => 10,13,16-docosatrienoyl-CoA + NADP+  (cytosol)
   Genes: TECR
   Evidence: PMID 10970790

14. Very-Long-Chain 3-Oxoacyl Coenzyme A Synthase (HMR_2395), EC 2.3.1.199
   (7Z,10Z,13Z,16Z)-docosatetraenoyl-CoA + H+ + malonyl-CoA => 3-oxo-tetracosa-9,12,15,18-all-cis-tetraenoyl-CoA + CO2 + CoA  (cytosol)
   Genes: ELOVL5 or ELOVL1 or ELOVL4 or ELOVL7 or ELOVL6

15. HMR_2397, EC 1.1.1.330
   3-oxo-tetracosa-9,12,15,18-all-cis-tetraenoyl-CoA + H+ + NADPH => 3(S)-hydroxy-tetracosa-12,15,18,21-all-cis-tetraenoyl-CoA + NADP+  (cytosol)
   Genes: HSD17B12
   Evidence: PMID 10970790

16. HMR_2399, EC 4.2.1.134
   3(S)-hydroxy-tetracosa-12,15,18,21-all-cis-tetraenoyl-CoA => 2-trans-9,12,15,18-all-cis-tetracosapentaenoyl-CoA + H2O  (cytosol)
   Genes: HACD3 or HIGD2A or HACD1 or HACD4 or HACD2
   Evidence: PMID 10970790

17. HMR_2401, EC 1.3.1.93
   2-trans-9,12,15,18-all-cis-tetracosapentaenoyl-CoA + H+ + NADPH => (9Z,12Z,15Z,18Z)-tetracosatetraenoyl-CoA + NADP+  (cytosol)
   Genes: TECR
   Evidence: PMID 10970790

18. HMR 2403 (HMR_2403)
   (9Z,12Z,15Z,18Z)-tetracosatetraenoyl-CoA + H+ + NADPH + O2 => (6Z,9Z,12Z,15Z,18Z)-tetracosapentaenoyl-CoA + 2 H2O + NADP+  (cytosol)

19. HMR_2408, EC 1.3.3.6
   (6Z,9Z,12Z,15Z,18Z)-tetracosapentaenoyl-CoA + O2 => H2O2 + trans-2-all-cis-6,9,12,15,18-tetracosahexaenoyl-CoA  (peroxisome)
   Genes: ACOX3 or ACOX1
   Evidence: PMID 11734209

20. HMR_2409, EC 4.2.1.17
   H2O + trans-2-all-cis-6,9,12,15,18-tetracosahexaenoyl-CoA => 3(S)-hydroxy-tetracosa-6,9,12,15,18-all-cis-pentaenoyl-CoA  (peroxisome)
   Genes: HADHA and EHHADH and ECI1 and ECI2
   Evidence: PMID 11734209

21. HMR_2410, EC 1.1.1.35, 1.1.1.211
   3(S)-hydroxy-tetracosa-6,9,12,15,18-all-cis-pentaenoyl-CoA + NAD+ => 3-oxo-all-cis-6,9,12,15,18-tetracosapentaenoyl-CoA + H+ + NADH  (peroxisome)
   Genes: ACAA1 and EHHADH and HSD17B4
   Evidence: PMID 11734209

22. HMR_2411, EC 2.3.1.16
   3-oxo-all-cis-6,9,12,15,18-tetracosapentaenoyl-CoA + CoA => (4Z,7Z,10Z,13Z,16Z)-docosapentaenoyl-CoA + acetyl-CoA  (peroxisome)
   Genes: ACAA1 and MYO5B
   Evidence: PMID 11734209

23. HMR_2423, EC 2.3.1.199
   H+ + linoleoyl-CoA + malonyl-CoA => 3-oxoeicosa-cis,cis-11,14-dienoyl-CoA + CO2 + CoA  (cytosol)
   Genes: ELOVL5 or ELOVL1 or ELOVL4 or ELOVL7 or ELOVL6
   Evidence: PMID 10970790

24. HMR_2426, EC 1.1.1.330
   3-oxoeicosa-cis,cis-11,14-dienoyl-CoA + H+ + NADPH => (3S)-hydroxy-eicosa-cis,cis-11,14-dienoyl-CoA + NADP+  (cytosol)
   Genes: HSD17B12
   Evidence: PMID 10970790

25. HMR_2428, EC 4.2.1.134
   (3S)-hydroxy-eicosa-cis,cis-11,14-dienoyl-CoA => H2O + trans,cis,cis-2,11,14-eicosatrienoyl-CoA  (cytosol)
   Genes: HACD3 or HIGD2A or HACD1 or HACD4 or HACD2
   Evidence: PMID 10970790

26. HMR_2430, EC 1.3.1.93
   H+ + NADPH + trans,cis,cis-2,11,14-eicosatrienoyl-CoA => (11Z,14Z)-eicosadienoyl-CoA + NADP+  (cytosol)
   Genes: TECR
   Evidence: PMID 10970790

27. Very-Long-Chain 3-Oxoacyl Coenzyme A Synthase (HMR_2433), EC 2.3.1.199
   (11Z,14Z)-eicosadienoyl-CoA + H+ + malonyl-CoA => 3-oxodocasa-cis,cis-13,16-dienoyl-CoA + CO2 + CoA  (cytosol)
   Genes: ELOVL5 or ELOVL1 or ELOVL4 or ELOVL7 or ELOVL6
   Evidence: PMID 10970790

28. Very-Long-Chain 3-Oxoacyl Coenzyme A Reductase (HMR_2434), EC 1.1.1.330
   3-oxodocasa-cis,cis-13,16-dienoyl-CoA + H+ + NADPH => (3S)-hydroxy-docasa-cis,cis-13,16-dienoyl-CoA + NADP+  (cytosol)
   Genes: HSD17B12
   Evidence: PMID 10970790

29. Very-Long-Chain (3R)-3-Hydroxyacyl Coenzyme A Dehydratase (HMR_2435), EC 4.2.1.134
   (3S)-hydroxy-docasa-cis,cis-13,16-dienoyl-CoA => H2O + trans,cis,cis-2,13,16-docasatrienoyl-CoA  (cytosol)
   Genes: HACD3 or HIGD2A or HACD1 or HACD4 or HACD2
   Evidence: PMID 10970790

30. Very-Long-Chain Enoyl Coenzyme A Reductase (HMR_2436), EC 1.3.1.93
   H+ + NADPH + trans,cis,cis-2,13,16-docasatrienoyl-CoA => (13Z,16Z)-docosadienoyl-CoA + NADP+  (cytosol)
   Genes: TECR
   Evidence: PMID 10970790

31. Medium-Chain Acyl Coenzyme A Dehydrogenase (HMR_3452), EC 1.3.8.7, 1.3.8.8, 1.3.8.9, 1.3.99.-
   FAD + gamma-linolenoyl-CoA => (2E,6Z,9Z,12Z)-octadecatetraenoyl-CoA + FADH2  (mitochondria)
   Genes: ACADVL or ACADM or ACAD9
   Evidence: PMID 10407780, 7775433

32. Enoyl Coenzyme A Hydratase (HMR_3453), EC 4.2.1.17
   (2E,6Z,9Z,12Z)-octadecatetraenoyl-CoA + H2O => 3(S)-hydroxy-(6Z,9Z,12Z)-octadecatrienoyl-CoA  (mitochondria)
   Genes: HADHA and EHHADH and ECHS1
   Evidence: PMID 10407780, 7775433

33. 3-Hydroxyacyl Coenzyme A Dehydrogenase (HMR_3454), EC 1.1.1.35, 1.1.1.211
   3(S)-hydroxy-(6Z,9Z,12Z)-octadecatrienoyl-CoA + NAD+ <=> 3-oxo-(6Z,9Z,12Z)-octadecatrienoyl-CoA + H+ + NADH  (mitochondria)
   Genes: HSD17B10 and HADHA and HADH
   Evidence: PMID 10407780, 7775433

34. Acetyl Coenzyme A C-Acyltransferase (HMR_3455), EC 2.3.1.16, 1.1.1.211
   (4Z,7Z,10Z)-hexadecatrienoyl-CoA + acetyl-CoA <=> 3-oxo-(6Z,9Z,12Z)-octadecatrienoyl-CoA + CoA  (mitochondria)
   Genes: HADHA and HADHB and ACAA2
   Evidence: PMID 10407780, 7775433

35. Medium-Chain Acyl Coenzyme A Dehydrogenase (HMR_3456), EC 1.3.8.7, 1.3.8.8, 1.3.8.9, 1.3.99.-
   (4Z,7Z,10Z)-hexadecatrienoyl-CoA + O2 => (2E,4Z,7Z,10Z)-hexadecatetraenoyl-CoA + H2O2  (mitochondria)
   Genes: ACADVL or ACADM or ACAD9
   Evidence: PMID 10407780, 7775433

36. 2, 4-Dienoyl Coenzyme A Reductase (NADPH) (HMR_3457), EC 1.3.1.34
   (2E,4Z,7Z,10Z)-hexadecatetraenoyl-CoA + H+ + NADPH <=> (3Z,7Z,10Z)-hexadecatrienoyl-CoA + NADP+  (mitochondria)
   Genes: DECR1 or DECR2
   Evidence: PMID 10407780, 7775433

37. HMR_3458, EC 5.3.3.8
   (3Z,7Z,10Z)-hexadecatrienoyl-CoA => trans,cis,cis-2,7,10-hexadecatrienoyl-CoA  (mitochondria)
   Genes: ECI1 or ECI2
   Evidence: PMID 10407780, 7775433

Genes: FADS2, FADS1, FADS3, ELOVL5, ELOVL1, ELOVL4, ELOVL7, ELOVL6, TECR, HSD17B12, HACD3, HIGD2A, HACD1, HACD4, HACD2, ACOX3, ACOX1, HADHA, EHHADH, ECI1, ECI2, ACAA1, HSD17B4, MYO5B, ACADVL, ACADM, ACAD9, ECHS1, HSD17B10, HADH, HADHB, ACAA2, DECR1, DECR2